Purine metabolism - Vibrio cholerae O1 El Tor MS6
KEGG pathway vcs00230
Organism: Vibrio cholerae O1 El Tor MS6 (Prokaryotes > Bacteria > other Gammaproteobacteria > Vibrio)
The steps and any description are KEGG's general ones. This genome's genes are matched to them by orthology.
Class: Metabolism > Nucleotide metabolism

[De novo purine biosynthesis, PRPP + glutamine => IMP (module M00048, complete in this genome)]
(1) 5-Phospho-alpha-D-ribose 1-diphosphate + L-Glutamine => 5-Phosphoribosylamine. 5-Phosphoribosylamine + Diphosphate + L-Glutamate <=> L-Glutamine + 5-Phospho-alpha-D-ribose 1-diphosphate + H2O (R01072, EC 2.4.2.14). Catalysed by amidophosphoribosyltransferase: MS6_0798.
(2) 5-Phosphoribosylamine => 5'-Phosphoribosylglycinamide. ATP + 5-Phosphoribosylamine + Glycine <=> ADP + Orthophosphate + 5'-Phosphoribosylglycinamide (R04144, EC 6.3.4.13). Catalysed by phosphoribosylamine---glycine ligase: MS6_0138.
(3) 5'-Phosphoribosylglycinamide => 5'-Phosphoribosyl-N-formylglycinamide. 10-Formyltetrahydrofolate + 5'-Phosphoribosylglycinamide <=> Tetrahydrofolate + 5'-Phosphoribosyl-N-formylglycinamide (R04325, EC 2.1.2.2). Catalysed by phosphoribosylglycinamide formyltransferase 1: MS6_1975. Alternatively: Formate + ATP + 5'-Phosphoribosylglycinamide <=> ADP + Orthophosphate + 5'-Phosphoribosyl-N-formylglycinamide (R06974, EC 6.3.1.21). Catalysed by phosphoribosylglycinamide formyltransferase 2: MS6_1012.
(4) 5'-Phosphoribosyl-N-formylglycinamide => 2-(Formamido)-N1-(5'-phosphoribosyl)acetamidine. ATP + 5'-Phosphoribosyl-N-formylglycinamide + L-Glutamine + H2O <=> ADP + Orthophosphate + 2-(Formamido)-N1-(5'-phosphoribosyl)acetamidine + L-Glutamate (R04463, EC 6.3.5.3). Catalysed by phosphoribosylformylglycinamidine synthase: MS6_0674.
(5) 2-(Formamido)-N1-(5'-phosphoribosyl)acetamidine => Aminoimidazole ribotide. ATP + 2-(Formamido)-N1-(5'-phosphoribosyl)acetamidine <=> ADP + Orthophosphate + Aminoimidazole ribotide (R04208, EC 6.3.3.1). Catalysed by phosphoribosylformylglycinamidine cyclo-ligase: MS6_1974.
(6) Aminoimidazole ribotide => 5-Carboxyamino-1-(5-phospho-D-ribosyl)imidazole. ATP + Aminoimidazole ribotide + HCO3- <=> ADP + Orthophosphate + 5-Carboxyamino-1-(5-phospho-D-ribosyl)imidazole (R07404, EC 6.3.4.18). Catalysed by 5-(carboxyamino)imidazole ribonucleotide synthase: MS6_2565.
(7) 5-Carboxyamino-1-(5-phospho-D-ribosyl)imidazole <=> 1-(5-Phospho-D-ribosyl)-5-amino-4-imidazolecarboxylate (R07405, EC 5.4.99.18). Catalysed by 5-(carboxyamino)imidazole ribonucleotide mutase: MS6_2564.
(8) 1-(5-Phospho-D-ribosyl)-5-amino-4-imidazolecarboxylate <=> 1-(5'-Phosphoribosyl)-5-amino-4-(N-succinocarboxamide)-imidazole. ATP + 1-(5-Phospho-D-ribosyl)-5-amino-4-imidazolecarboxylate + L-Aspartate <=> ADP + Orthophosphate + 1-(5'-Phosphoribosyl)-5-amino-4-(N-succinocarboxamide)-imidazole (R04591, EC 6.3.2.6). Catalysed by phosphoribosylaminoimidazole-succinocarboxamide synthase: MS6_0979.
(9) 1-(5'-Phosphoribosyl)-5-amino-4-(N-succinocarboxamide)-imidazole <=> 1-(5'-Phosphoribosyl)-5-amino-4-imidazolecarboxamide. 1-(5'-Phosphoribosyl)-5-amino-4-(N-succinocarboxamide)-imidazole <=> Fumarate + 1-(5'-Phosphoribosyl)-5-amino-4-imidazolecarboxamide (R04559, EC 4.3.2.2). Catalysed by adenylosuccinate lyase: MS6_0916.
(10) 1-(5'-Phosphoribosyl)-5-amino-4-imidazolecarboxamide => 1-(5'-Phosphoribosyl)-5-formamido-4-imidazolecarboxamide. 10-Formyltetrahydrofolate + 1-(5'-Phosphoribosyl)-5-amino-4-imidazolecarboxamide <=> Tetrahydrofolate + 1-(5'-Phosphoribosyl)-5-formamido-4-imidazolecarboxamide (R04560, EC 2.1.2.3). Catalysed by phosphoribosylaminoimidazolecarboxamide formyltransferase / IMP cyclohydrolase: MS6_0139.
(11) 1-(5'-Phosphoribosyl)-5-formamido-4-imidazolecarboxamide <=> IMP. IMP + H2O <=> 1-(5'-Phosphoribosyl)-5-formamido-4-imidazolecarboxamide (R01127, EC 3.5.4.10). Catalysed by phosphoribosylaminoimidazolecarboxamide formyltransferase / IMP cyclohydrolase: MS6_0139.

[Guanine ribonucleotide biosynthesis, IMP => GDP,GTP (module M00050, complete in this genome)]
(1) IMP => Xanthosine 5'-phosphate. IMP + NAD+ + H2O <=> Xanthosine 5'-phosphate + NADH + H+ (R01130, EC 1.1.1.205). Catalysed by IMP dehydrogenase: MS6_0579.
(2) Xanthosine 5'-phosphate => GMP. ATP + Xanthosine 5'-phosphate + Ammonia <=> AMP + Diphosphate + GMP (R01230, EC 6.3.5.2). Catalysed by GMP synthase (glutamine-hydrolysing): MS6_0580. Alternatively: ATP + Xanthosine 5'-phosphate + L-Glutamine + H2O <=> AMP + Diphosphate + GMP + L-Glutamate (R01231, EC 6.3.5.2). Catalysed by GMP synthase (glutamine-hydrolysing): MS6_0580.
(3) GMP <=> GDP. ATP + GMP <=> ADP + GDP (R00332, EC 2.7.4.8). Catalysed by guanylate kinase: MS6_2423.
(4) GDP <=> GTP. ATP + GDP <=> ADP + GTP (R00330, EC 2.7.4.6). Catalysed by nucleoside-diphosphate kinase: MS6_0568.

[Adenine ribonucleotide biosynthesis, IMP => ADP,ATP (module M00049, complete in this genome)]
(1) IMP => N6-(1,2-Dicarboxyethyl)-AMP. GTP + IMP + L-Aspartate <=> GDP + Orthophosphate + N6-(1,2-Dicarboxyethyl)-AMP (R01135, EC 6.3.4.4). Catalysed by adenylosuccinate synthase: MS6_2324.
(2) N6-(1,2-Dicarboxyethyl)-AMP => AMP. N6-(1,2-Dicarboxyethyl)-AMP <=> Fumarate + AMP (R01083, EC 4.3.2.2). Catalysed by adenylosuccinate lyase: MS6_0916.
(3) AMP <=> ADP. ATP + AMP <=> 2 ADP (R00127, EC 2.7.4.3). Catalysed by adenylate kinase: MS6_0780.
(4) ADP <=> ATP. ATP + NDP <=> ADP + Nucleoside triphosphate (R00331, EC 2.7.4.6). Catalysed by nucleoside-diphosphate kinase: MS6_0568.

[Deoxyribonucleotide biosynthesis, ADP/GDP/CDP/UDP => dATP/dGTP/dCTP/dUTP (module M00053, complete in this genome)]
(1) ADP => dADP. dADP + Thioredoxin disulfide + H2O <=> Thioredoxin + ADP (R02017, EC 1.17.4.1). Catalysed by ribonucleoside-diphosphate reductase alpha chain: MS6_1037; ribonucleoside-diphosphate reductase beta chain: MS6_1036.
(2) dADP <=> dATP. ATP + dADP <=> ADP + dATP (R01137, EC 2.7.4.6). Catalysed by nucleoside-diphosphate kinase: MS6_0568.
(3) New starting compound: GDP => dGDP. dGDP + Thioredoxin disulfide + H2O <=> GDP + Thioredoxin (R02019, EC 1.17.4.1). Catalysed by ribonucleoside-diphosphate reductase alpha chain: MS6_1037; ribonucleoside-diphosphate reductase beta chain: MS6_1036.
(4) dGDP <=> dGTP. ATP + dGDP <=> ADP + dGTP (R01857, EC 2.7.4.6). Catalysed by nucleoside-diphosphate kinase: MS6_0568.
(5) New starting compound: CDP => dCDP. dCDP + Thioredoxin disulfide + H2O <=> Thioredoxin + CDP (R02024, EC 1.17.4.1). Catalysed by ribonucleoside-diphosphate reductase alpha chain: MS6_1037; ribonucleoside-diphosphate reductase beta chain: MS6_1036.
(6) dCDP => dCTP. ATP + dCDP <=> ADP + dCTP (R02326, EC 2.7.4.6). Catalysed by nucleoside-diphosphate kinase: MS6_0568.
(7) New starting compound: UDP => dUDP. dUDP + Thioredoxin disulfide + H2O <=> Thioredoxin + UDP (R02018, EC 1.17.4.1). Catalysed by ribonucleoside-diphosphate reductase alpha chain: MS6_1037; ribonucleoside-diphosphate reductase beta chain: MS6_1036.
(8) dUDP => dUTP. ATP + dUDP <=> ADP + dUTP (R02331, EC 2.7.4.6). Catalysed by nucleoside-diphosphate kinase: MS6_0568.

[Adenine ribonucleotide degradation, AMP => Urate (module M00958, partly present)]
(1) AMP => IMP. Reaction R00181. No gene is listed for this step.
(2) IMP => Inosine. IMP + H2O <=> Inosine + Orthophosphate (R01126, EC 3.1.3.5). Catalysed by 5'-nucleotidase: MS6_A0595; 5'/3'-nucleotidase: MS6_0357; 5'-nucleotidase / UDP-sugar diphosphatase: MS6_1924.
(3) From the substrate of step 1: AMP => Adenosine. AMP + H2O <=> Adenosine + Orthophosphate (R00183, EC 3.1.3.5). Catalysed by 5'-nucleotidase: MS6_A0595; 5'/3'-nucleotidase: MS6_0357; 5'-nucleotidase / UDP-sugar diphosphatase: MS6_1924.
(4) Adenosine => Inosine. Adenosine + H2O <=> Inosine + Ammonia (R01560, EC 3.5.4.4). Catalysed by adenosine deaminase: MS6_2466; purine-nucleoside/S-methyl-5'-thioadenosine phosphorylase / adenosine deaminase: MS6_0529.
(5) Inosine <=> Hypoxanthine. Inosine + Orthophosphate <=> Hypoxanthine + alpha-D-Ribose 1-phosphate (R01863, EC 2.4.2.1). Catalysed by purine-nucleoside phosphorylase: MS6_2081, MS6_A0040; purine-nucleoside/S-methyl-5'-thioadenosine phosphorylase / adenosine deaminase: MS6_0529; purine/pyrimidine-nucleoside phosphorylase: MS6_A1003.
(6) Hypoxanthine => Xanthine. Reaction R01768 or R01769. No gene is listed for this step.
(7) Xanthine => Urate. Reaction R02103 or R02107. No gene is listed for this step.

[Guanine ribonucleotide degradation, GMP => Urate (module M00959, partly present)]
(1) GMP => Guanosine. GMP + H2O <=> Guanosine + Orthophosphate (R01227, EC 3.1.3.5). Catalysed by 5'-nucleotidase: MS6_A0595; 5'/3'-nucleotidase: MS6_0357; 5'-nucleotidase / UDP-sugar diphosphatase: MS6_1924.
(2) Guanosine <=> Guanine. Guanosine + Orthophosphate <=> Guanine + alpha-D-Ribose 1-phosphate (R02147, EC 2.4.2.1). Catalysed by purine-nucleoside phosphorylase: MS6_2081, MS6_A0040; purine-nucleoside/S-methyl-5'-thioadenosine phosphorylase / adenosine deaminase: MS6_0529; purine/pyrimidine-nucleoside phosphorylase: MS6_A1003.
(3) Guanine => Xanthine. Reaction R01676. No gene is listed for this step.
(4) Xanthine => Urate. Reaction R02103 or R02107. No gene is listed for this step.

[Further reactions]
- D-Ribose 5-phosphate => 5-Phospho-alpha-D-ribose 1-diphosphate. ATP + D-Ribose 5-phosphate <=> AMP + 5-Phospho-alpha-D-ribose 1-diphosphate (R01049, EC 2.7.6.1). Catalysed by ribose-phosphate pyrophosphokinase: MS6_1933.
- 1-(5'-Phosphoribosyl)-5-amino-4-imidazolecarboxamide <=> 5-Amino-4-imidazolecarboxyamide. 1-(5'-Phosphoribosyl)-5-amino-4-imidazolecarboxamide + Diphosphate <=> 5-Amino-4-imidazolecarboxyamide + 5-Phospho-alpha-D-ribose 1-diphosphate (R04378, EC 2.4.2.7). Catalysed by adenine phosphoribosyltransferase: MS6_0845.
- AMP => Adenine. AMP + H2O <=> Adenine + D-Ribose 5-phosphate (R00182, EC 3.2.2.4). Catalysed by pyrimidine/purine-5'-nucleotide nucleosidase: MS6_0699.
- Hypoxanthine => IMP. IMP + Diphosphate <=> Hypoxanthine + 5-Phospho-alpha-D-ribose 1-diphosphate (R01132, EC 2.4.2.8). Catalysed by hypoxanthine phosphoribosyltransferase: MS6_0406.
- Adenine <=> Deoxyadenosine. Deoxyadenosine + Orthophosphate <=> Adenine + 2-Deoxy-D-ribose 1-phosphate (R02557, EC 2.4.2.1). Catalysed by purine-nucleoside phosphorylase: MS6_2081, MS6_A0040.
- dAMP <=> dADP. ATP + dAMP <=> ADP + dADP (R01547, EC 2.7.4.3). Catalysed by adenylate kinase: MS6_0780.
- dAMP <=> Deoxyadenosine. dAMP + H2O <=> Deoxyadenosine + Orthophosphate (R02088, EC 3.1.3.5, 3.1.3.89). Catalysed by 5'-nucleotidase: MS6_A0595; 5'/3'-nucleotidase: MS6_0357; 5'-deoxynucleotidase: MS6_1735; 5'-nucleotidase / UDP-sugar diphosphatase: MS6_1924.
- Deoxyadenosine => Deoxyinosine. Deoxyadenosine + H2O <=> Deoxyinosine + Ammonia (R02556, EC 3.5.4.4). Catalysed by adenosine deaminase: MS6_2466.
- Deoxyinosine <=> Hypoxanthine. Deoxyinosine + Orthophosphate <=> Hypoxanthine + 2-Deoxy-D-ribose 1-phosphate (R02748, EC 2.4.2.1). Catalysed by purine-nucleoside phosphorylase: MS6_2081, MS6_A0040.
- AMP <=> Adenine. AMP + Diphosphate <=> Adenine + 5-Phospho-alpha-D-ribose 1-diphosphate (R00190, EC 2.4.2.7). Catalysed by adenine phosphoribosyltransferase: MS6_0845.
- Inosine <=> IMP. ATP + Inosine <=> ADP + IMP (R01131, EC 2.7.1.73). Catalysed by inosine kinase: MS6_0919, MS6_A0844.
- Adenosine <=> Adenine. Adenosine + Orthophosphate <=> Adenine + alpha-D-Ribose 1-phosphate (R01561, EC 2.4.2.1). Catalysed by purine-nucleoside phosphorylase: MS6_2081, MS6_A0040; purine-nucleoside/S-methyl-5'-thioadenosine phosphorylase / adenosine deaminase: MS6_0529; purine/pyrimidine-nucleoside phosphorylase: MS6_A1003.
- Xanthine => Xanthosine 5'-phosphate. Xanthosine 5'-phosphate + Diphosphate <=> Xanthine + 5-Phospho-alpha-D-ribose 1-diphosphate (R02142, EC 2.4.2.22, 2.4.2.8). Catalysed by hypoxanthine phosphoribosyltransferase: MS6_0406; xanthine phosphoribosyltransferase: MS6_2022.
- Xanthosine 5'-phosphate => Xanthosine. Xanthosine 5'-phosphate + H2O <=> Xanthosine + Orthophosphate (R02719, EC 3.1.3.5). Catalysed by 5'-nucleotidase: MS6_A0595; 5'/3'-nucleotidase: MS6_0357; 5'-nucleotidase / UDP-sugar diphosphatase: MS6_1924.
- Xanthosine <=> Xanthine. Xanthosine + Orthophosphate <=> Xanthine + alpha-D-Ribose 1-phosphate (R02297, EC 2.4.2.1). Catalysed by purine-nucleoside phosphorylase: MS6_2081, MS6_A0040; purine/pyrimidine-nucleoside phosphorylase: MS6_A1003.
- Oxamate => Oxalate + Ammonia. Oxamate + H2O <=> Oxalate + Ammonia (R11617, EC 3.5.1.126). Catalysed by oxamate amidohydrolase: MS6_A0607.
- P1,P4-Bis(5'-adenosyl)tetraphosphate => ADP. P1,P4-Bis(5'-adenosyl)tetraphosphate + H2O <=> 2 ADP (R00125, EC 3.6.1.41). Catalysed by bis(5'-nucleosyl)-tetraphosphatase (symmetrical): MS6_0294.
- ATP => AMP. ATP + H2O <=> AMP + Diphosphate (R00087, EC 3.6.1.9). Catalysed by nucleoside triphosphate diphosphatase: MS6_2181.
- ATP => 3',5'-Cyclic AMP. ATP <=> 3',5'-Cyclic AMP + Diphosphate (R00089, EC 4.6.1.1). Catalysed by adenylate cyclase, class 1: MS6_2501.
- 3',5'-Cyclic AMP => AMP. 3',5'-Cyclic AMP + H2O <=> AMP (R00191, EC 3.1.4.53). Catalysed by 3',5'-cyclic-AMP phosphodiesterase: MS6_2164.
- ATP => dATP. ATP + Formate <=> dATP + CO2 + H2O (R11634, EC 1.1.98.6). Catalysed by ribonucleoside-triphosphate reductase (formate): MS6_A0563.
- GMP => IMP. IMP + Ammonia + NADP+ <=> GMP + NADPH + H+ (R01134, EC 1.7.1.7). Catalysed by GMP reductase: MS6_A0177.
- GMP <=> Guanosine. ATP + Guanosine <=> ADP + GMP (R01228, EC 2.7.1.73). Catalysed by inosine kinase: MS6_0919, MS6_A0844.
- Guanine => GMP. GMP + Diphosphate <=> Guanine + 5-Phospho-alpha-D-ribose 1-diphosphate (R01229, EC 2.4.2.22, 2.4.2.8). Catalysed by hypoxanthine phosphoribosyltransferase: MS6_0406; xanthine phosphoribosyltransferase: MS6_2022.
- dGTP => dGMP. dGTP + H2O <=> dGMP + Diphosphate (R01855, EC 3.6.1.-). Catalysed by XTP/dITP diphosphohydrolase: MS6_0308.
- dGMP <=> Deoxyguanosine. dGMP + H2O <=> Deoxyguanosine + Orthophosphate (R01968, EC 3.1.3.5, 3.1.3.89). Catalysed by 5'-nucleotidase: MS6_A0595; 5'/3'-nucleotidase: MS6_0357; 5'-deoxynucleotidase: MS6_1735; 5'-nucleotidase / UDP-sugar diphosphatase: MS6_1924.
- dGMP <=> dGDP. ATP + dGMP <=> ADP + dGDP (R02090, EC 2.7.4.8). Catalysed by guanylate kinase: MS6_2423.
- N6-Succino-2-amino-2'-deoxyadenylate => dZMP. N6-Succino-2-amino-2'-deoxyadenylate <=> dZMP + Fumarate (R12851, EC 4.3.2.2). Catalysed by adenylosuccinate lyase: MS6_0916.
- dZMP => dZDP. dZMP + ATP <=> dZDP + ADP (R12852, EC 2.7.4.8). Catalysed by guanylate kinase: MS6_2423.
- dZDP => dZTP. dZDP + ATP <=> dZTP + ADP (R12853, EC 2.7.4.6). Catalysed by nucleoside-diphosphate kinase: MS6_0568.
- Deoxyguanosine <=> Guanine. Deoxyguanosine + Orthophosphate <=> Guanine + 2-Deoxy-D-ribose 1-phosphate (R01969, EC 2.4.2.1). Catalysed by purine-nucleoside phosphorylase: MS6_2081, MS6_A0040.
- dGTP => Deoxyguanosine. dGTP + H2O <=> Deoxyguanosine + Triphosphate (R01856, EC 3.1.5.1). Catalysed by dGTPase: MS6_1736.
- GTP => GMP. GTP + H2O <=> GMP + Diphosphate (R00426, EC 3.6.1.9). Catalysed by nucleoside triphosphate diphosphatase: MS6_2181.
- GTP => Guanosine 3'-diphosphate 5'-triphosphate. ATP + GTP <=> AMP + Guanosine 3'-diphosphate 5'-triphosphate (R00429, EC 2.7.6.5). Catalysed by GTP pyrophosphokinase: MS6_2182; GTP diphosphokinase / guanosine-3',5'-bis(diphosphate) 3'-diphosphatase: MS6_2425.
- Guanosine 3'-diphosphate 5'-triphosphate <=> Guanosine 3',5'-bis(diphosphate). Guanosine 3'-diphosphate 5'-triphosphate + H2O <=> Guanosine 3',5'-bis(diphosphate) + Orthophosphate (R03409, EC 3.6.1.11, 3.6.1.40). Catalysed by exopolyphosphatase / guanosine-5'-triphosphate,3'-diphosphate pyrophosphatase: MS6_0165, MS6_0539.
- Guanosine 3',5'-bis(diphosphate) <=> GDP. Guanosine 3',5'-bis(diphosphate) + H2O <=> GDP + Diphosphate (R00336, EC 3.1.7.2). Catalysed by GTP diphosphokinase / guanosine-3',5'-bis(diphosphate) 3'-diphosphatase: MS6_2425.
- GTP => 3',5'-Cyclic GMP. GTP <=> 3',5'-Cyclic GMP + Diphosphate (R00434, EC 4.6.1.1). Catalysed by adenylate cyclase, class 1: MS6_2501.
- GTP => dGTP. GTP + Formate <=> dGTP + CO2 + H2O (R11633, EC 1.1.98.6). Catalysed by ribonucleoside-triphosphate reductase (formate): MS6_A0563.
- ITP => IDP. ITP + H2O <=> IDP + Orthophosphate (R00719, EC 3.6.1.73). Catalysed by inosine/xanthosine triphosphatase: MS6_0521.
- IDP <=> ITP. ATP + IDP <=> ADP + ITP (R00722, EC 2.7.4.6). Catalysed by nucleoside-diphosphate kinase: MS6_0568.
- ITP => IMP. ITP + H2O <=> IMP + Diphosphate (R00720, EC 3.6.1.66). Catalysed by XTP/dITP diphosphohydrolase: MS6_0308; nucleoside triphosphate diphosphatase: MS6_2181.
- ADP-ribose => D-Ribose 5-phosphate. ADP-ribose + H2O <=> AMP + D-Ribose 5-phosphate (R01054, EC 3.6.1.13, 3.6.1.-). Catalysed by ADP-ribose diphosphatase: MS6_2166, MS6_A0809; ADP compounds hydrolase: MS6_2437.
- alpha-D-Ribose 1-phosphate <=> D-Ribose 5-phosphate (R01057, EC 5.4.2.2, 5.4.2.7). Catalysed by phosphoglucomutase: MS6_1855; phosphopentomutase: MS6_2082.
- XTP => Xanthosine 5'-phosphate. XTP + H2O <=> Xanthosine 5'-phosphate + Diphosphate (R02720, EC 3.6.1.66). Catalysed by XTP/dITP diphosphohydrolase: MS6_0308.
- dIDP <=> dITP. ATP + dIDP <=> ADP + dITP (R03530, EC 2.7.4.6). Catalysed by nucleoside-diphosphate kinase: MS6_0568.
- dITP => 2'-Deoxyinosine 5'-phosphate. dITP + H2O <=> 2'-Deoxyinosine 5'-phosphate + Diphosphate (R03531, EC 3.6.1.66). Catalysed by XTP/dITP diphosphohydrolase: MS6_0308.
- 2',3'-Cyclic AMP => 3'-AMP. 2',3'-Cyclic AMP + H2O <=> 3'-AMP (R03537, EC 3.1.4.16). Catalysed by 2',3'-cyclic-nucleotide 2'-phosphodiesterase / 3'-nucleotidase: MS6_2146, MS6_2284.
- 3'-AMP => Adenosine. 3'-AMP + H2O <=> Adenosine + Orthophosphate (R01562, EC 3.1.3.6). Catalysed by 2',3'-cyclic-nucleotide 2'-phosphodiesterase / 3'-nucleotidase: MS6_2146, MS6_2284; 5'/3'-nucleotidase: MS6_0357.
- 2',3'-Cyclic GMP => Guanosine 3'-phosphate. 2',3'-Cyclic GMP + H2O <=> Guanosine 3'-phosphate (R05135, EC 3.1.4.16). Catalysed by 2',3'-cyclic-nucleotide 2'-phosphodiesterase / 3'-nucleotidase: MS6_2146, MS6_2284.
- Guanosine 3'-phosphate => Guanosine. Guanosine 3'-phosphate + H2O <=> Guanosine + Orthophosphate (R02148, EC 3.1.3.6). Catalysed by 2',3'-cyclic-nucleotide 2'-phosphodiesterase / 3'-nucleotidase: MS6_2146, MS6_2284; 5'/3'-nucleotidase: MS6_0357.
- Sulfate => Adenylyl sulfate. ATP + Sulfate <=> Diphosphate + Adenylyl sulfate (R00529, EC 2.7.7.4). Catalysed by sulfate adenylyltransferase subunit 1: MS6_2281; sulfate adenylyltransferase subunit 2: MS6_2282.
- Adenylyl sulfate => 3'-Phosphoadenylyl sulfate. ATP + Adenylyl sulfate <=> ADP + 3'-Phosphoadenylyl sulfate (R00509, EC 2.7.1.25). Catalysed by adenylylsulfate kinase: MS6_2280.

[Modules complete in this genome]
- De novo purine biosynthesis, PRPP + glutamine => IMP (M00048)
- Adenine ribonucleotide biosynthesis, IMP => ADP,ATP (M00049)
- Guanine ribonucleotide biosynthesis, IMP => GDP,GTP (M00050)
- Deoxyribonucleotide biosynthesis, ADP/GDP/CDP/UDP => dATP/dGTP/dCTP/dUTP (M00053)
- PRPP biosynthesis, ribose-5P => PRPP (M00005)
